3-hydroxypropanoate cycle in an organism or community that the file does not name
Subsystem of CH (cumbof/muODE), a genome-scale metabolic model of an organism or community that the file does not name. It holds 4 reactions and 5 genes.

- H+ + H2CO3 ⇌ H2O + CO2 in the cytosol. carbonate hydro-lyase (carbon-dioxide-forming) (EC 4.2.1.1), encoded by CP036523_1_1562.
- Acetyl-CoA + carboxybiotin → Malonyl-CoA + BIOT in the cytosol. Acetyl-CoA carbon-dioxide ligase (EC 2.1.3.15), encoded by CP036523_1_1088 and CP036523_1_1089.
- ATP + H2CO3 + Holo-[carboxylase] → Phosphate + H+ + ADP + Carboxybiotin-carboxyl-carrier protein in the cytosol. biotin-carboxyl-carrier-protein:carbon-dioxide ligase (ADP-forming) (EC 6.3.4.14), encoded by CP036523_1_1090 or CP036523_1_92.
- Acetyl-CoA + Carboxybiotin-carboxyl-carrier protein → Malonyl-CoA + Holo-[carboxylase] in the cytosol. Acetyl-CoA:carbon-dioxide ligase (ADP-forming) (EC 2.1.3.15), encoded by CP036523_1_1088 and CP036523_1_1089.